NAD metabolism in Veillonella montpellierensis DSM 17217
Subsystem of AGORA2 Veillonella montpellierensis DSM 17217, a genome-scale metabolic model of Veillonella montpellierensis DSM 17217, version 2.01. It holds 9 reactions and 12 genes.

1. NAD Kinase, EC 2.7.1.23
   ATP + Nicotinamide adenine dinucleotide -> ADP + proton + Nicotinamide adenine dinucleotide phosphate  (cytosol)
   Genes: K357_RS0104900
   Rhea 18632; KEGG R00104; MetaNetX MNXR101882

2. NAD kinase (dTTP), EC 2.7.1.23
   dTTP + Nicotinamide adenine dinucleotide -> dTDP + proton + Nicotinamide adenine dinucleotide phosphate  (cytosol)
   Genes: K357_RS0104900
   MetaNetX MNXR94325

3. Purine-Nucleoside Phosphorylase, EC 2.4.2.-, 2.4.2.1
   hydrogenphosphate + N-Ribosylnicotinamide <-> proton + Nicotinamide + alpha-D-Ribose 1-phosphate  (cytosol)
   Genes: K357_RS0103345
   KEGG R02294; MetaNetX MNXR103048

4. nucleotide phosphatase, EC 2.4.2.1
   proton + Nicotinate + alpha-D-Ribose 1-phosphate <-> Nicotinate D-ribonucleoside + hydrogenphosphate  (cytosol)
   Genes: K357_RS0103345
   MetaNetX MNXR3856

5. NAD synthase (nh3), EC 6.3.1.5, 6.3.5.1
   ATP + Deamino-NAD+ + Ammonium -> AMP + proton + Nicotinamide adenine dinucleotide + Diphosphate  (cytosol)
   Genes: K357_RS0106380
   Rhea 21191; KEGG R00189; MetaNetX MNXR101897

6. NAPRTase, EC 2.4.2.11
   proton + Nicotinate + 5-Phospho-alpha-D-ribose 1-diphosphate -> Nicotinate D-ribonucleotide + Diphosphate  (cytosol)
   Genes: K357_RS0106375
   MetaNetX MNXR101910

7. Nicotinate-Nucleotide Adenylyltransferase, EC 2.7.7.1, 2.7.7.18
   ATP + proton + Nicotinate D-ribonucleotide -> Deamino-NAD+ + Diphosphate  (cytosol)
   Genes: K357_RS0106385
   Rhea 22863; KEGG R03005; MetaNetX MNXR101978

8. Nicotinate-nucleotide dimethylbenzimidazole phosphoribosyltransferase, EC 2.4.2.21
   5,6-Dimethylbenzimidazole + Nicotinate D-ribonucleotide -> N1-(5-Phospho-alpha-D-ribosyl)-5,6-dimethylbenzimidazole + proton + Nicotinate  (cytosol)
   Genes: K357_RS0106195 or K357_RS0107195 or K357_RS0107190
   MetaNetX MNXR3837

9. Nicotinate D-Ribonucleotide Phosphohydrolase, EC 3.1.3.-, 3.1.3.5
   Water + Nicotinate D-ribonucleotide -> Nicotinate D-ribonucleoside + hydrogenphosphate  (cytosol)
   Genes: K357_RS0102190 or (K357_RS0104285 or K357_RS0104290 or K357_RS0107495)
   Rhea 30938; KEGG R03346; MetaNetX MNXR102027

Genes: K357_RS0104900, K357_RS0106380, K357_RS0106375, K357_RS0106385, K357_RS0106195, K357_RS0107195, K357_RS0107190, K357_RS0103345, K357_RS0102190, K357_RS0104285, K357_RS0104290, K357_RS0107495